Tryptophan metabolism in Staphylococcus aureus M0173
Subsystem of AGORA2 Staphylococcus aureus M0173, a genome-scale metabolic model of Staphylococcus aureus M0173, version 2.01. It holds 9 reactions and 14 genes.

1. Acetyl Coenzyme A C-Acetyltransferase (ACACT1r), EC 2.3.1.9
   2 Acetyl-CoA <=> Acetoacetyl-CoA + Coenzyme A  (cytosol)
   Genes: (SWU_RS10070 or SWU_RS09470 or SWU_RS11135) or (SWU_RS11135 or SWU_RS10070)

2. anthranilate synthase (ANS), EC 4.1.3.27
   chorismate + L-glutamine => anthranilate + L-glutamate + proton + Pyruvate  (cytosol)
   Genes: 1157013.3.2160_1.peg or 1157013.3.2161_2.peg

3. anthranilate phosphoribosyltransferase (ANPRT), EC 2.4.2.18
   anthranilate + 5-Phospho-alpha-D-ribose 1-diphosphate => Diphosphate + N-(5-Phospho-D-ribosyl)anthranilate  (cytosol)
   Genes: 1157013.3.2162_5.peg

4. phosphoribosylanthranilate isomerase (PRAI), EC 5.3.1.24
   N-(5-Phospho-D-ribosyl)anthranilate <=> 1-(2-Carboxyphenylamino)-1-deoxy-D-ribulose 5-phosphate  (cytosol)
   Genes: 1157013.3.2164_6.peg

5. indole-3-glycerol-phosphate synthase (IGPS), EC 4.1.1.48
   1-(2-Carboxyphenylamino)-1-deoxy-D-ribulose 5-phosphate + proton => C-(3-Indolyl)-glycerol 3-phosphate + Carbon dioxide + Water  (cytosol)
   Genes: 1157013.3.2163_9.peg

6. tryptophan synthase (indoleglycerol phosphate) (TRPS1), EC 4.2.1.20
   C-(3-Indolyl)-glycerol 3-phosphate + L-serine => Glyceraldehyde 3-phosphate + Water + L-tryptophan  (cytosol)
   Genes: 1157013.3.2165_11.peg or 1157013.3.2166_10.peg

7. (1S,2R)-1-C-(indol-3-yl)glycerol 3-phosphate (TRPS3r), EC 4.2.1.20
   C-(3-Indolyl)-glycerol 3-phosphate <=> Glyceraldehyde 3-phosphate + Indole  (cytosol)
   Genes: SWU_RS14840 and SWU_RS14835

8. tryptophan synthase (indole) (TRPS2), EC 4.2.1.122, 4.2.1.20
   Indole + L-serine => Water + L-tryptophan  (cytosol)
   Genes: SWU_RS14835 and SWU_RS14840

9. anthranilate synthase 2 (ANS2), EC 4.1.3.27
   chorismate + Ammonium => anthranilate + Water + proton + Pyruvate  (cytosol)
   Genes: SWU_RS14810 and SWU_RS14815

Genes: SWU_RS10070, SWU_RS09470, SWU_RS11135, 1157013.3.2162_5.peg, 1157013.3.2160_1.peg, 1157013.3.2161_2.peg, SWU_RS14810, SWU_RS14815, 1157013.3.2163_9.peg, 1157013.3.2164_6.peg, 1157013.3.2165_11.peg, 1157013.3.2166_10.peg, SWU_RS14835, SWU_RS14840